KBase model GCF_000017045.1: Arginine and proline metabolism
Organism: Clostridium botulinum A str. Hall
17 reactions and 18 genes.
The model file names no subsystems; reactions are grouped by the subsystem or pathway that their identifiers have in BiGG, VMH, KEGG or MetaCyc, so a group may be only a fragment of its pathway.

- L-Glutamate5-semialdehyde => H2O + H+ + 1-Pyrroline-5-carboxylate in the cytosol. L-glutamate 5-semialdehyde dehydratase (spontaneous), no gene assigned.
- NADP + L-Proline <=> NADPH + 2 H+ + 1-Pyrroline-5-carboxylate in the cytosol. L-Proline:NADP+ 5-oxidoreductase (EC 1.5.1.2), encoded by CLC_3092.
- NAD + L-Proline <=> NADH + 2 H+ + 1-Pyrroline-5-carboxylate in the cytosol. L-Proline:NAD+ 5-oxidoreductase (EC 1.5.1.2), encoded by CLC_3092.
- H2O + L-Arginine => NH3 + Citrulline in the cytosol. L-Arginine iminohydrolase (EC 3.5.3.6), encoded by CLC_0113 and CLC_1617.
- H2O + 4-Guanidinobutanamide => NH3 + 4-Guanidinobutanoate in the cytosol. 4-Guanidinobutanamide amidohydrolase (EC 3.5.1.4), encoded by CLC_1763.
- L-Arginine + H+ => CO2 + Agmatine in the cytosol. L-arginine carboxy-lyase (agmatine-forming) (EC 4.1.1.19), encoded by CLC_3020.
- H2O + Agmatine => NH3 + N-Carbamoylputrescine in the cytosol. Agmatine iminohydrolase (EC 3.5.3.12), encoded by CLC_0946.
- H2O + N-Acetylornithine <=> Acetate + Ornithine in the cytosol. N2-Acetyl-L-ornithine amidohydrolase (EC 3.5.1.14, 3.5.1.16), encoded by CLC_2779.
- Ornithine <=> NH3 + L-Proline in the cytosol. L-ornithine ammonia-lyase (cyclizing; L-proline-forming) (EC 4.3.1.12), encoded by CLC_2447.
- L-Proline <=> D-Proline in the cytosol. proline racemase (EC 5.1.1.4), encoded by CLC_2326.
- 5-Aminopentanoate + Lipoate <=> D-Proline + Dihydrolipoate in the cytosol. 5-Aminopentanoate:lipoate oxidoreductase (cyclizing) (EC 1.21.4.1, 1.4.1.12), encoded by (CLC_2328 and CLC_2342 and CLC_2331 and CLC_2334 and CLC_2313) or (CLC_2328 and CLC_2342 and CLC_2331 and CLC_2334 and CLC_2313).
- Ornithine + Carbamoylphosphate => Phosphate + H+ + Citrulline in the cytosol. Carbamoyl-phosphate:L-ornithine carbamoyltransferase (EC 2.1.3.3), encoded by CLC_2465 and CLC_2782.
- H2O + NADP + 4-Aminobutanal => NADPH + 2 H+ + GABA in the cytosol. 4-Aminobutyraldehyde:NAD+ oxidoreductase (EC 1.2.1.3), encoded by CLC_1151.
- H2O + NAD + 4-Aminobutanal <=> NADH + 2 H+ + GABA in the cytosol. 4-aminobutanal:NAD+ 1-oxidoreductase (EC 1.2.1.-, 1.2.1.19, 1.2.1.3), encoded by CLC_1151.
- H2O2 + 4-Aminobutanal + 1,3-Propanediamine => H2O + O2 + Spermidine in the cytosol. Spermidine:(acceptor) oxidoreductase (EC 1.5.3.14, 1.5.99.6), no gene assigned.
- 2-Oxoglutarate + N-Acetylornithine <=> L-Glutamate + 2-Acetamido-5-oxopentanoate in the cytosol. N2-Acetyl-L-ornithine:2-oxoglutarate aminotransferase (EC 2.6.1.11), encoded by CLC_3484.
- L-Glutamate + 4-Aminobutanal => 2-Oxoglutarate + Putrescine in the cytosol. putrescine:2-oxoglutarate aminotransferase (EC 2.6.1.29, 2.6.1.82), no gene assigned.

Genes: CLC_0113, CLC_1617, CLC_2447, CLC_3484, CLC_1763, CLC_3020, CLC_3092, CLC_2779, CLC_1151, CLC_2328, CLC_2342, CLC_2331, CLC_2334, CLC_2313, CLC_0946, CLC_2465, CLC_2782, CLC_2326